Pathway: Terpenoid backbone biosynthesis - Tetragenococcus halophilus YJ1
KEGG pathway tey00900
Organism: Tetragenococcus halophilus YJ1 (Prokaryotes > Bacteria > Bacilli > Tetragenococcus)
Projected from a reference pathway through KEGG orthologs, so not all of it need apply to this organism.
Class: Metabolism > Metabolism of terpenoids and polyketides

C10-C20 isoprenoid biosynthesis, bacteria (module M00364, complete in this genome)
1. Dimethylallyl diphosphate + Isopentenyl diphosphate => Geranyl diphosphate. Dimethylallyl diphosphate + Isopentenyl diphosphate <=> Diphosphate + Geranyl diphosphate (R01658, EC 2.5.1.1). Catalysed by geranylgeranyl diphosphate synthase, type II: GLW17_09965.
2. Geranyl diphosphate + Isopentenyl diphosphate => trans,trans-Farnesyl diphosphate. Geranyl diphosphate + Isopentenyl diphosphate <=> Diphosphate + trans,trans-Farnesyl diphosphate (R02003, EC 2.5.1.10). Catalysed by geranylgeranyl diphosphate synthase, type II: GLW17_09965.
3. trans,trans-Farnesyl diphosphate + Isopentenyl diphosphate => Geranylgeranyl diphosphate. trans,trans-Farnesyl diphosphate + Isopentenyl diphosphate <=> Diphosphate + Geranylgeranyl diphosphate (R02061, EC 2.5.1.29). Catalysed by geranylgeranyl diphosphate synthase, type II: GLW17_09965.

C5 isoprenoid biosynthesis, mevalonate pathway (module M00095, partly present)
1. Acetyl-CoA <=> Acetoacetyl-CoA. Reaction R00238. No gene is listed for this step.
2. Acetoacetyl-CoA + Acetyl-CoA => (S)-3-Hydroxy-3-methylglutaryl-CoA. (S)-3-Hydroxy-3-methylglutaryl-CoA + CoA <=> Acetyl-CoA + H2O + Acetoacetyl-CoA (R01978, EC 2.3.3.10). Catalysed by hydroxymethylglutaryl-CoA synthase: GLW17_10680.
3. (S)-3-Hydroxy-3-methylglutaryl-CoA => (R)-Mevalonate. Reaction R02082. No gene is listed for this step.
4. (R)-Mevalonate => (R)-5-Phosphomevalonate. ATP + (R)-Mevalonate <=> ADP + (R)-5-Phosphomevalonate (R02245, EC 2.7.1.36). Catalysed by mevalonate kinase: mvk (GLW17_05895).
5. (R)-5-Phosphomevalonate => (R)-5-Diphosphomevalonate. ATP + (R)-5-Phosphomevalonate <=> ADP + (R)-5-Diphosphomevalonate (R03245, EC 2.7.4.2). Catalysed by phosphomevalonate kinase: GLW17_05905.
6. (R)-5-Diphosphomevalonate => Isopentenyl diphosphate. ATP + (R)-5-Diphosphomevalonate <=> ADP + Orthophosphate + Isopentenyl diphosphate + CO2 (R01121, EC 4.1.1.33). Catalysed by diphosphomevalonate decarboxylase: mvaD (GLW17_05900).
7. Isopentenyl diphosphate <=> Dimethylallyl diphosphate (R01123, EC 5.3.3.2). Catalysed by isopentenyl-diphosphate Delta-isomerase: GLW17_05910.

Further reactions
(S)-3-Hydroxy-3-methylglutaryl-CoA <=> (R)-Mevalonate. (R)-Mevalonate + CoA + 2 NAD+ <=> (S)-3-Hydroxy-3-methylglutaryl-CoA + 2 NADH + 2 H+ (R02081, EC 1.1.1.88). Catalysed by hydroxymethylglutaryl-CoA reductase: GLW17_10685.
4-(Cytidine 5'-diphospho)-2-C-methyl-D-erythritol => 2-Phospho-4-(cytidine 5'-diphospho)-2-C-methyl-D-erythritol. 4-(Cytidine 5'-diphospho)-2-C-methyl-D-erythritol + ATP <=> 2-Phospho-4-(cytidine 5'-diphospho)-2-C-methyl-D-erythritol + ADP (R05634, EC 2.7.1.148). Catalysed by 4-diphosphocytidyl-2-C-methyl-D-erythritol kinase: GLW17_06610.
trans,trans-Farnesyl diphosphate => di-trans,poly-cis-Undecaprenyl diphosphate. trans,trans-Farnesyl diphosphate + 8 Isopentenyl diphosphate <=> di-trans,poly-cis-Undecaprenyl diphosphate + 8 Diphosphate (R06447, EC 2.5.1.31). Catalysed by undecaprenyl diphosphate synthase: GLW17_10990.

Modules complete in this genome
C10-C20 isoprenoid biosynthesis, bacteria (M00364)
